One subsystem of 2025-01-21-gap-filled-all-sequential (C-CoMP-STC/GEM-mit1002), a genome-scale metabolic model of an organism or community that the file does not name: 45 reactions and 15 genes.
The model file names no subsystems; reactions are grouped by the subsystem or pathway that their identifiers have in BiGG, VMH, KEGG or MetaCyc, so a group may be only a fragment of its pathway.

reaction | equation | compartment | EC | gene rule | PMID
2'-Deoxycytidine 5'-monophosphate phosphohydrolase | H2O + dCMP → Phosphate + Deoxycytidine | cytosol | 3.1.3.-, 3.1.3.5 | 684_gene and 686_gene and 685_gene | -
Cytidine-5'-monophosphate phosphohydrolase | H2O + CMP → Phosphate + Cytidine | cytosol | 3.1.3.91, 3.1.3.5 | 684_gene and 686_gene and 685_gene | -
dCTP:cytidine 5'-phosphotransferase | dCTP + Cytidine ⇌ CMP + H+ + dCDP | cytosol | 2.7.1.48 | 3386_gene | -
dCTP:uridine 5'-phosphotransferase | Uridine + dCTP ⇌ H+ + UMP + dCDP | cytosol | 2.7.1.48 | 3386_gene | -
dATP:uridine 5'-phosphotransferase | dATP + Uridine ⇌ H+ + UMP + dADP | cytosol | 2.7.1.48 | 3386_gene | -
Uridine 5'-monophosphate phosphohydrolase | H2O + UMP → Phosphate + Uridine | cytosol | 3.1.3.5 | 684_gene and 686_gene and 685_gene | -
dTTP:uridine 5'-phosphotransferase | Uridine + TTP → H+ + UMP + dTDP | cytosol | 2.7.1.48 | 3386_gene | -
dGTP:uridine 5'-phosphotransferase | dGTP + Uridine ⇌ H+ + UMP + dGDP | cytosol | 2.7.1.48 | 3386_gene | -
ATP:UMP phosphotransferase | ATP + H+ + UMP ⇌ ADP + UDP | cytosol | 2.7.4.4, 2.7.4.22, 2.7.4.14 | 980_gene | -
dUTP:uridine 5'-phosphotransferase | Uridine + dUTP ⇌ H+ + UMP + dUDP | cytosol | 2.7.1.48 | 3386_gene | -
ITP:uridine 5'-phosphotransferase | ITP + Uridine ⇌ H+ + IDP + UMP | cytosol | 2.7.1.48 | 3386_gene | -
ITP:cytidine 5'-phosphotransferase | ITP + Cytidine ⇌ CMP + H+ + IDP | cytosol | 2.7.1.48 | 3386_gene | -
dUTP:cytidine 5'-phosphotransferase | dUTP + Cytidine ⇌ CMP + H+ + dUDP | cytosol | 2.7.1.48 | 3386_gene | -
ATP:dUMP phosphotransferase | ATP + H+ + dUMP ⇌ ADP + dUDP | cytosol | 2.7.4.4, 2.7.4.9 | 1669_gene | -
dGTP:cytidine 5'-phosphotransferase | dGTP + Cytidine ⇌ CMP + H+ + dGDP | cytosol | 2.7.1.48 | 3386_gene | -
ATP:dTMP phosphotransferase | ATP + H+ + dTMP ⇌ ADP + dTDP | cytosol | 2.7.4.9, 2.7.4.12, 2.7.4.13 | 1669_gene | -
ATP:dTDP phosphotransferase | ATP + dTDP → ADP + TTP | cytosol | 2.7.4.6 | - | -
dTTP:cytidine 5'-phosphotransferase | TTP + Cytidine → CMP + H+ + dTDP | cytosol | 2.7.1.48 | 3386_gene | -
UTP:uridine 5'-phosphotransferase | UTP + Uridine → UDP + H+ + UMP | cytosol | 2.7.1.48 | 3386_gene | -
GTP:uridine 5'-phosphotransferase | GTP + Uridine → GDP + H+ + UMP | cytosol | 2.7.1.48 | 3386_gene | -
ATP:uridine 5'-phosphotransferase | ATP + Uridine → ADP + H+ + UMP | cytosol | 2.7.1.48 | 3386_gene | -
dATP:cytidine 5'-phosphotransferase | dATP + Cytidine ⇌ CMP + H+ + dADP | cytosol | 2.7.1.48 | 3386_gene | -
GTP:cytidine 5'-phosphotransferase | GTP + Cytidine → GDP + CMP + H+ | cytosol | 2.7.1.48, 2.7.1.- | 3386_gene | -
ATP:cytidine 5'-phosphotransferase | ATP + Cytidine → ADP + CMP + H+ | cytosol | 2.7.1.48, 2.7.1.-, 2.7.1.213 | 3386_gene | -
UTP:cytidine 5'-phosphotransferase | UTP + Cytidine → UDP + CMP + H+ | cytosol | 2.7.1.48 | 3386_gene | -
P1,P4-bis(5'-uridyl)-tetraphosphate uridylohydrolase | H2O + UppppU → UTP + H+ + UMP | cytosol | 3.6.1.17 | 723_gene | -
Uridine triphosphate pyrophosphohydrolase | H2O + UTP → PPi + 2 H+ + UMP | cytosol | 3.6.1.19, 3.6.1.8 | 775_gene | -
UDP phosphohydrolase | H2O + UDP → Phosphate + 2 H+ + UMP | cytosol | 3.6.1.6, 3.6.1.5 | 476_gene | -
hydrogen-carbonate:L-glutamine amido-ligase (ADP-forming, carbamate-phosphorylating) | H2O + 2 ATP + L-Glutamine + H2CO3 → 2 ADP + Phosphate + L-Glutamate + 2 H+ + Carbamoylphosphate | cytosol | 6.3.5.5 | 1413_gene and 1414_gene | -
Carbamoyl-phosphate:L-aspartate carbamoyltransferase | L-Aspartate + Carbamoylphosphate → Phosphate + H+ + N-Carbamoyl-L-aspartate | cytosol | 2.1.3.2 | - | -
(S)-Dihydroorotate amidohydrolase | N-Carbamoyl-L-aspartate + H+ → H2O + S-Dihydroorotate | cytosol | 3.5.2.3 | - | -
2'-Deoxyuridine 5'-diphosphate:oxidized-thioredoxin 2'-oxidoreductase | UDP + trdrd → H2O + dUDP + trdox | cytosol | 1.17.4.1 | 2110_gene and 2111_gene | -
ATP:CMP phosphotransferase | ATP + CMP + H+ → ADP + CDP | cytosol | 2.7.4.25, 2.7.4.14 | - | -
CDP phosphohydrolase | H2O + CDP → Phosphate + CMP + 2 H+ | cytosol | 3.6.1.6, 3.6.1.5 | 476_gene | -
2'-Deoxycytidine diphosphate:oxidized-thioredoxin 2'-oxidoreductase | CDP + trdrd → H2O + dCDP + trdox | cytosol | 1.17.4.1 | 2110_gene and 2111_gene | -
ATP:CDP phosphotransferase | ATP + CDP → ADP + CTP | cytosol | 2.7.4.6 | - | -
CTP diphosphohydrolase (diphosphate-forming) | H2O + CTP → PPi + CMP + 2 H+ | cytosol | 3.6.1.-, 3.6.1.65, 3.6.1.8 | 775_gene | -
Orotidine-5'-phosphate:diphosphate phospho-alpha-D-ribosyl-transferase | PRPP + Orotate → PPi + H+ + Orotidylic acid | cytosol | 2.4.2.10 | - | -
orotidine-5'-phosphate carboxy-lyase (UMP-forming) | Orotidylic acid + H+ → CO2 + UMP | cytosol | 4.1.1.23 | - | -
ATP:UDP phosphotransferase | ATP + UDP → ADP + UTP | cytosol | 2.7.4.6 | - | -
ATP:deoxyuridine 5'-phosphotransferase | ATP + Deoxyuridine → ADP + H+ + dUMP | cytosol | 2.7.1.21 | 2788_gene | -
2'-Deoxyuridine 5'-monophosphate phosphohydrolase | H2O + dUMP → Phosphate + Deoxyuridine | cytosol | 3.1.3.5 | 684_gene and 686_gene and 685_gene | -
5,10-Methylenetetrahydrofolate:dUMP C-methyltransferase | 5-10-Methylenetetrahydrofolate + dUMP → dTMP + Dihydrofolate | cytosol | 2.1.1.45 | 631_gene | -
Thymidylate 5'-phosphohydrolase | H2O + dTMP → Phosphate + Thymidine | cytosol | 3.1.3.35, 3.1.3.5 | 684_gene and 686_gene and 685_gene | -
ATP:thymidine 5'-phosphotransferase | ATP + Thymidine → ADP + H+ + dTMP | cytosol | 2.7.1.21 | 2788_gene | -

Genes: 3386_gene, 684_gene, 686_gene, 685_gene, 775_gene, 2788_gene, 476_gene, 723_gene, 1413_gene, 1414_gene, 1669_gene, 2110_gene, 2111_gene, 980_gene, 631_gene

Subsystem: Pyrimidine metabolism